One subsystem of Path2Models BMID000000140223, a genome-scale metabolic model of Haemophilus somnus (strain 129Pt): 2 reactions and 4 genes.
The model assigns no subsystems; reactions are grouped by the KEGG pathway of their KEGG reaction, so a group may be only a fragment of its pathway. Arrows are two-way because the pipeline did not curate directions.

1. D-alanine:D-alanine ligase (ADP-forming), EC 6.3.2.4
   H(+) + D-alanyl-D-alanine + ADP + phosphate <-> 2 D-alanine zwitterion + ATP  (intracellular)
   Genes: HS_0360 or MetaCyc_GJ7V_377_MONOMER
   KEGG R01150

2. alanine racemase, EC 5.1.1.1
   D-alanine zwitterion <-> L-alanine zwitterion  (intracellular)
   Genes: HS_0939 or MetaCyc_GJ7V_973_MONOMER
   KEGG R00401

Subsystem: D-Alanine metabolism